Cardiolipin Biosynthesis CL(8:0/i-19:0/21:0/a-25:0) (SMP0466181)

Organism: Homo sapiens
Category: Metabolite Pathway / Metabolic

Description:
Cardiolipin (CL) is an important component of the inner mitochondrial membrane where it constitutes about 20% of the total lipid composition. It is essential for the optimal function of numerous enzymes that are involved in mitochondrial energy metabolism (Wikipedia). Cardiolipin biosynthesis occurs mainly in the mitochondria, but there also exists an alternative synthesis route for CDP-diacylglycerol that takes place in the endoplasmic reticulum. This second route may supplement this pathway. All membrane-localized enzymes are coloured dark green in the image. First, dihydroxyacetone phosphate (or glycerone phosphate) from glycolysis is used by the cytosolic enzyme glycerol-3-phosphate dehydrogenase [NAD(+)] to synthesize sn-glycerol 3-phosphate. Second, the mitochondrial outer membrane enzyme glycerol-3-phosphate acyltransferase esterifies an acyl-group to the sn-1 position of sn-glycerol 3-phosphate to form 1-acyl-sn-glycerol 3-phosphate (lysophosphatidic acid or LPA). Third, the enzyme 1-acyl-sn-glycerol-3-phosphate acyltransferase converts LPA into phosphatidic acid (PA or 1,2-diacyl-sn-glycerol 3-phosphate) by esterifying an acyl-group to the sn-2 position of the glycerol backbone. PA is then transferred to the inner mitochondrial membrane to continue cardiolipin synthesis. Fourth, magnesium-dependent phosphatidate cytidylyltransferase catalyzes the conversion of PA into CDP-diacylglycerol. Fifth, CDP-diacylglycerol--glycerol-3-phosphate 3-phosphatidyltransferase synthesizes phosphatidylglycerophosphate (PGP). Sixth, phosphatidylglycerophosphatase and protein-tyrosine phosphatase dephosphorylates PGP to form phosphatidylglycerol (PG). Last, cardiolipin synthase catalyzes the synthesis of cardiolipin by transferring a phosphatidyl group from a second CDP-diacylglycerol to PG. It requires a divalent metal cation cofactor.

References:
PMID 16678169, PMID 21173190, PMID 22409430, PMID 18238778, PMID 16460752, PMID 24549054, PMID 7772607, PMID 14702039, PMID 17974005